A KEGG organism pathway
Organism: Oceanithermus profundus (Prokaryotes > Bacteria > Deinococcota > Oceanithermus) (part 2 of 6)
Genes are placed on KEGG's reference pathway by orthology. The organism may not use every step.

Reaction sequence 12
2. LysW-gamma-L-alpha-aminoadipate <=> LysW-gamma-L-alpha-aminoadipyl 6-phosphate. LysW-gamma-L-alpha-aminoadipate + ATP <=> LysW-gamma-L-alpha-aminoadipyl 6-phosphate + ADP (R09776, EC 2.7.2.17). Catalysed by [amino group carrier protein]-L-2-aminoadipate/L-glutamate 6-kinase: N2-acetyl-L-aminoadipate kinase (Ocepr_1796).
3. LysW-gamma-L-alpha-aminoadipyl 6-phosphate <=> LysW-gamma-L-alpha-aminoadipate 6-semialdehyde. LysW-gamma-L-alpha-aminoadipyl 6-phosphate + NADPH + H+ <=> LysW-gamma-L-alpha-aminoadipate 6-semialdehyde + NADP+ + Orthophosphate (R09777, EC 1.2.1.103). Catalysed by [amino group carrier protein]-6-phospho-L-2-aminoadipate/5-phospho-L-glutamate reductase: Ocepr_1788.
4. LysW-gamma-L-alpha-aminoadipate 6-semialdehyde <=> LysW-gamma-L-lysine. LysW-gamma-L-alpha-aminoadipate 6-semialdehyde + L-Glutamate <=> LysW-gamma-L-lysine + 2-Oxoglutarate (R09778, EC 2.6.1.118). Catalysed by [amino-group carrier protein]-gamma-(L-lysyl/L-ornithyl)-L-glutamate aminotransferase: Ocepr_1797.
5. LysW-gamma-L-lysine <=> L-Lysine. LysW-gamma-L-lysine + H2O <=> L-Lysine + alpha-Aminoadipate carrier protein LysW (R09779, EC 3.5.1.130). Catalysed by [amino group carrier protein]-lysine/ornithine hydrolase: acetylornithine deacetylase (Ocepr_1798).

Reaction sequence 13
1. IMP <=> Xanthosine 5'-phosphate. IMP + NAD+ + H2O <=> Xanthosine 5'-phosphate + NADH + H+ (R01130, EC 1.1.1.205). Catalysed by IMP dehydrogenase: Ocepr_0448.
2. Xanthosine 5'-phosphate <=> GMP. ATP + Xanthosine 5'-phosphate + Ammonia <=> AMP + Diphosphate + GMP (R01230, EC 6.3.5.2). Catalysed by GMP synthase (glutamine-hydrolysing): Ocepr_0424, Ocepr_0850. Alternatively: ATP + Xanthosine 5'-phosphate + L-Glutamine + H2O <=> AMP + Diphosphate + GMP + L-Glutamate (R01231, EC 6.3.5.2). Catalysed by GMP synthase (glutamine-hydrolysing): Ocepr_0424, Ocepr_0850.
3. GMP <=> GDP. ATP + GMP <=> ADP + GDP (R00332, EC 2.7.4.8). Catalysed by guanylate kinase: Ocepr_1488.
4. GDP <=> GTP. ATP + GDP <=> ADP + GTP (R00330, EC 2.7.4.6). Catalysed by nucleoside-diphosphate kinase: Ocepr_2116.

Reaction sequence 14
1. UMP <=> UDP. ATP + UMP <=> ADP + UDP (R00158, EC 2.7.4.22). Catalysed by uridylate kinase: Ocepr_1094.
2. UDP <=> UTP. ATP + UDP <=> ADP + UTP (R00156, EC 2.7.4.6). Catalysed by nucleoside-diphosphate kinase: Ocepr_2116.
3. UTP <=> CTP. ATP + UTP + Ammonia <=> ADP + Orthophosphate + CTP (R00571, EC 6.3.4.2). Catalysed by CTP synthase: Ocepr_0949. Alternatively: ATP + UTP + L-Glutamine + H2O <=> ADP + Orthophosphate + CTP + L-Glutamate (R00573, EC 6.3.4.2). Catalysed by CTP synthase: Ocepr_0949.
4. CTP <=> CDP. ATP + CDP <=> ADP + CTP (R00570, EC 2.7.4.6). Catalysed by nucleoside-diphosphate kinase: Ocepr_2116.

Reaction sequence 15
1. 2-Oxoglutarate + Acetyl-CoA <=> (R)-2-Hydroxybutane-1,2,4-tricarboxylate. Acetyl-CoA + H2O + 2-Oxoglutarate <=> (R)-2-Hydroxybutane-1,2,4-tricarboxylate + CoA (R00271, EC 2.3.3.14). Catalysed by homocitrate synthase: Ocepr_1779.
2. (R)-2-Hydroxybutane-1,2,4-tricarboxylate <=> (Z)-But-1-ene-1,2,4-tricarboxylate. (R)-2-Hydroxybutane-1,2,4-tricarboxylate <=> (Z)-But-1-ene-1,2,4-tricarboxylate + H2O (R03444, EC 4.2.1.114). Catalysed by methanogen homoaconitase large subunit: Ocepr_1780; methanogen homoaconitase small subunit: Ocepr_1781.
3. (Z)-But-1-ene-1,2,4-tricarboxylate <=> Homoisocitrate. Homoisocitrate <=> (Z)-But-1-ene-1,2,4-tricarboxylate + H2O (R04371, EC 4.2.1.114). Catalysed by methanogen homoaconitase large subunit: Ocepr_1780; methanogen homoaconitase small subunit: Ocepr_1781.
Alternative to steps 2-3: (R)-2-Hydroxybutane-1,2,4-tricarboxylate <=> Homoisocitrate (R09720, EC 4.2.1.114). Catalysed by methanogen homoaconitase large subunit: Ocepr_1780; methanogen homoaconitase small subunit: Ocepr_1781.
4. Homoisocitrate <=> 2-Oxoadipate. Homoisocitrate + NAD+ <=> 2-Oxoadipate + CO2 + NADH + H+ (R01934, EC 1.1.1.87). Catalysed by homoisocitrate dehydrogenase: Ocepr_1387.

Reaction sequence 16
1. L-Valine <=> 3-Methyl-2-oxobutanoic acid. Reaction R01214 (Ocepr_1966), as in step 5 of reaction sequence 3.
2. 3-Methyl-2-oxobutanoic acid <=> 2-Dehydropantoate. 5,10-Methylenetetrahydrofolate + 3-Methyl-2-oxobutanoic acid + H2O <=> Tetrahydrofolate + 2-Dehydropantoate (R01226, EC 2.1.2.11). Catalysed by 3-methyl-2-oxobutanoate hydroxymethyltransferase: Ocepr_0677.
3. 2-Dehydropantoate <=> (R)-Pantoate. (R)-Pantoate + NADP+ <=> 2-Dehydropantoate + NADPH + H+ (R02472, EC 1.1.1.169). Catalysed by 2-dehydropantoate 2-reductase: Ocepr_0678.
4. New starting compound: L-Aspartate <=> beta-Alanine. L-Aspartate <=> beta-Alanine + CO2 (R00489, EC 4.1.1.11). Catalysed by aspartate 1-decarboxylase: Ocepr_1248.
5. (R)-Pantoate + beta-Alanine <=> Pantothenate. ATP + (R)-Pantoate + beta-Alanine <=> AMP + Diphosphate + Pantothenate (R02473, EC 6.3.2.1). Catalysed by pantoate--beta-alanine ligase: Ocepr_0452.

Reaction sequence 17
1. D-Fructose 6-phosphate + D-Glyceraldehyde 3-phosphate <=> D-Erythrose 4-phosphate + D-Xylulose 5-phosphate (R01067, EC 2.2.1.1). Catalysed by transketolase: Ocepr_1662, Ocepr_2187, Ocepr_2188.
2. D-Erythrose 4-phosphate + D-Fructose 6-phosphate <=> Sedoheptulose 7-phosphate + D-Glyceraldehyde 3-phosphate. Sedoheptulose 7-phosphate + D-Glyceraldehyde 3-phosphate <=> D-Erythrose 4-phosphate + D-Fructose 6-phosphate (R08575, EC 2.2.1.2). Catalysed by transaldolase: Ocepr_1146.
3. Sedoheptulose 7-phosphate + D-Glyceraldehyde 3-phosphate <=> D-Ribose 5-phosphate + D-Xylulose 5-phosphate (R01641, EC 2.2.1.1). Catalysed by transketolase: Ocepr_1662, Ocepr_2187, Ocepr_2188.
4. D-Xylulose 5-phosphate <=> D-Ribulose 5-phosphate. D-Ribulose 5-phosphate <=> D-Xylulose 5-phosphate (R01529, EC 5.1.3.1). Catalysed by ribulose-phosphate 3-epimerase: Ocepr_0366, Ocepr_0783.
5. D-Ribulose 5-phosphate <=> D-Ribose 5-phosphate. D-Ribose 5-phosphate <=> D-Ribulose 5-phosphate (R01056, EC 5.3.1.6). Catalysed by ribose 5-phosphate isomerase A: Ocepr_1075.

Reaction sequence 18
1. Pantothenate <=> D-4'-Phosphopantothenate. ATP + Pantothenate <=> ADP + D-4'-Phosphopantothenate (R03018, EC 2.7.1.33). Catalysed by type III pantothenate kinase: Ocepr_1406.
2. D-4'-Phosphopantothenate <=> (R)-4'-Phosphopantothenoyl-L-cysteine. CTP + D-4'-Phosphopantothenate + L-Cysteine <=> CMP + Diphosphate + (R)-4'-Phosphopantothenoyl-L-cysteine (R04231, EC 6.3.2.5). Catalysed by phosphopantothenoylcysteine decarboxylase / phosphopantothenate---cysteine ligase: Ocepr_1490.
3. (R)-4'-Phosphopantothenoyl-L-cysteine <=> Pantetheine 4'-phosphate. (R)-4'-Phosphopantothenoyl-L-cysteine <=> Pantetheine 4'-phosphate + CO2 (R03269, EC 4.1.1.36). Catalysed by phosphopantothenoylcysteine decarboxylase / phosphopantothenate---cysteine ligase: Ocepr_1490.
4. Pantetheine 4'-phosphate <=> Dephospho-CoA. ATP + Pantetheine 4'-phosphate <=> Diphosphate + Dephospho-CoA (R03035, EC 2.7.7.3). Catalysed by pantetheine-phosphate adenylyltransferase: Ocepr_1251.
5. Dephospho-CoA <=> CoA. ATP + Dephospho-CoA <=> ADP + CoA (R00130, EC 2.7.1.24). Catalysed by dephospho-CoA kinase: Ocepr_1084.

Reaction sequence 19
1. GTP <=> (8S)-3',8-Cyclo-7,8-dihydroguanosine 5'-triphosphate. GTP + S-Adenosyl-L-methionine + Reduced acceptor <=> (8S)-3',8-Cyclo-7,8-dihydroguanosine 5'-triphosphate + 5'-Deoxyadenosine + L-Methionine + Acceptor (R09394, EC 4.1.99.22). Catalysed by GTP 3',8-cyclase: Ocepr_0238.
2. (8S)-3',8-Cyclo-7,8-dihydroguanosine 5'-triphosphate <=> Precursor Z. (8S)-3',8-Cyclo-7,8-dihydroguanosine 5'-triphosphate + H2O <=> Precursor Z + Diphosphate (R11372, EC 4.6.1.17). Catalysed by cyclic pyranopterin monophosphate synthase: Ocepr_2041.
3. Precursor Z <=> Molybdopterin. Precursor Z + 2 Thiocarboxy-[sulfur-carrier protein] <=> Molybdopterin + 2 Sulfur-carrier protein (R09395, EC 2.8.1.12). Catalysed by MoaE-MoaD fusion protein: Ocepr_0348.
4. Molybdopterin <=> Adenylated molybdopterin. ATP + Molybdopterin <=> Diphosphate + Adenylated molybdopterin (R09726, EC 2.7.7.75). Catalysed by molybdopterin adenylyltransferase: Ocepr_0234.
5. Adenylated molybdopterin <=> Molybdoenzyme molybdenum cofactor. Adenylated molybdopterin + Molybdate <=> Molybdoenzyme molybdenum cofactor + AMP + H2O (R09735, EC 2.10.1.1). Catalysed by molybdopterin molybdotransferase: Ocepr_2032.

Reaction sequence 20
1. IMP <=> N6-(1,2-Dicarboxyethyl)-AMP. GTP + IMP + L-Aspartate <=> GDP + Orthophosphate + N6-(1,2-Dicarboxyethyl)-AMP (R01135, EC 6.3.4.4). Catalysed by adenylosuccinate synthase: Ocepr_0021.
2. N6-(1,2-Dicarboxyethyl)-AMP <=> AMP. N6-(1,2-Dicarboxyethyl)-AMP <=> Fumarate + AMP (R01083, EC 4.3.2.2). Catalysed by adenylosuccinate lyase: Ocepr_0379.
3. AMP <=> ADP. ATP + AMP <=> 2 ADP (R00127, EC 2.7.4.3). Catalysed by adenylate kinase: Ocepr_1607.
4. ADP <=> ATP. ATP + NDP <=> ADP + Nucleoside triphosphate (R00331, EC 2.7.4.6). Catalysed by nucleoside-diphosphate kinase: Ocepr_2116.

Reaction sequence 21
1. Tetrahydrofolate <=> 5,10-Methylenetetrahydrofolate. 5,10-Methylenetetrahydrofolate + Glycine + H2O <=> Tetrahydrofolate + L-Serine (R00945, EC 2.1.2.1). Catalysed by glycine hydroxymethyltransferase: Ocepr_1502.
2. 5,10-Methylenetetrahydrofolate <=> 5,10-Methenyltetrahydrofolate. 5,10-Methylenetetrahydrofolate + NADP+ <=> 5,10-Methenyltetrahydrofolate + NADPH (R01220, EC 1.5.1.5). Catalysed by methylenetetrahydrofolate dehydrogenase (NADP+) / methenyltetrahydrofolate cyclohydrolase: 5 (Ocepr_1655).
3. 5,10-Methenyltetrahydrofolate <=> 10-Formyltetrahydrofolate. 5,10-Methenyltetrahydrofolate + H2O <=> 10-Formyltetrahydrofolate + H+ (R01655, EC 3.5.4.9). Catalysed by methylenetetrahydrofolate dehydrogenase (NADP+) / methenyltetrahydrofolate cyclohydrolase: 5.
4. 10-Formyltetrahydrofolate <=> Tetrahydrofolate. Tetrahydrofolate + Formate + ATP <=> ADP + Orthophosphate + 10-Formyltetrahydrofolate (R00943, EC 6.3.4.3). Catalysed by formate--tetrahydrofolate ligase: Ocepr_0775.

Reaction sequence 22
1. Glycine + Lipoylprotein <=> [Protein]-S8-aminomethyldihydrolipoyllysine + CO2 (R03425, EC 1.4.4.2). Catalysed by glycine cleavage system P protein (glycine dehydrogenase) subunit 1: Ocepr_1641; glycine cleavage system P protein (glycine dehydrogenase) subunit 2: Ocepr_1640.
2. [Protein]-S8-aminomethyldihydrolipoyllysine + Tetrahydrofolate <=> Dihydrolipoylprotein + 5,10-Methylenetetrahydrofolate + Ammonia (R04125, EC 2.1.2.10). Catalysed by glycine cleavage system T protein (aminomethyltransferase): Ocepr_1643.
3. Dihydrolipoylprotein <=> Lipoylprotein. Dihydrolipoylprotein + NAD+ <=> Lipoylprotein + NADH + H+ (R03815, EC 1.8.1.4). Catalysed by dihydrolipoyl dehydrogenase: Ocepr_1753.
4. From the substrate of step 2: Glycine + Tetrahydrofolate <=> Ammonia + 5,10-Methylenetetrahydrofolate. Glycine + Tetrahydrofolate + NAD+ <=> 5,10-Methylenetetrahydrofolate + Ammonia + CO2 + NADH + H+ (R01221, EC 1.4.1.27). Catalysed by glycine cleavage system P protein (glycine dehydrogenase) subunit 1: Ocepr_1641; glycine cleavage system P protein (glycine dehydrogenase) subunit 2: Ocepr_1640; dihydrolipoyl dehydrogenase: Ocepr_1753; glycine cleavage system T protein (aminomethyltransferase): Ocepr_1643; glycine cleavage system H protein: Ocepr_1642.

Reaction sequence 23
1. 3-Methyl-2-oxobutanoic acid + Acetyl-CoA <=> alpha-Isopropylmalate. alpha-Isopropylmalate + CoA <=> Acetyl-CoA + 3-Methyl-2-oxobutanoic acid + H2O (R01213, EC 2.3.3.13). Catalysed by 2-isopropylmalate synthase: Ocepr_0804, Ocepr_0806, Ocepr_0867.
2. alpha-Isopropylmalate => (2R,3S)-3-Isopropylmalate. alpha-Isopropylmalate <=> 2-Isopropylmaleate + H2O (R03968, EC 4.2.1.33). Catalysed by 3-isopropylmalate/(R)-2-methylmalate dehydratase large subunit: Ocepr_0799; 3-isopropylmalate/(R)-2-methylmalate dehydratase small subunit: Ocepr_0798. Then: (2R,3S)-3-Isopropylmalate <=> 2-Isopropylmaleate + H2O (R04001, EC 4.2.1.33). Catalysed by 3-isopropylmalate/(R)-2-methylmalate dehydratase large subunit: Ocepr_0799; 3-isopropylmalate/(R)-2-methylmalate dehydratase small subunit: Ocepr_0798.
3. (2R,3S)-3-Isopropylmalate <=> 4-Methyl-2-oxopentanoate. (2R,3S)-3-Isopropylmalate + NAD+ <=> (2S)-2-Isopropyl-3-oxosuccinate + NADH + H+ (R04426, EC 1.1.1.85). Catalysed by 3-isopropylmalate dehydrogenase: Ocepr_0797. Then: 4-Methyl-2-oxopentanoate + CO2 <=> (2S)-2-Isopropyl-3-oxosuccinate (R01652). Non-enzymatic.

Reaction sequence 24 (genes listed for only part of it)
1. Acetyl-CoA <=> Malonyl-CoA. ATP + Acetyl-CoA + HCO3- <=> ADP + Orthophosphate + Malonyl-CoA (R00742, EC 6.4.1.2). Catalysed by acetyl-CoA carboxylase, biotin carboxylase subunit: Ocepr_1658; acetyl-CoA carboxylase carboxyl transferase subunit alpha: Ocepr_0460; acetyl-CoA carboxylase carboxyl transferase subunit beta: Ocepr_0459; acetyl-CoA carboxylase biotin carboxyl carrier protein: Ocepr_1659.
2. Malonyl-CoA <=> Malonyl-[acyl-carrier protein]. Malonyl-CoA + Acyl-carrier protein <=> CoA + Malonyl-[acyl-carrier protein] (R01626, EC 2.3.1.39). Catalysed by [acyl-carrier-protein] S-malonyltransferase: Ocepr_1367.
3. From the substrate of step 1: Acetyl-CoA <=> Acetyl-[acyl-carrier protein]. Reaction R01624. No gene is listed for this step.
4. Acetyl-[acyl-carrier protein] + Malonyl-[acyl-carrier protein] <=> Acetoacetyl-[acp]. Reaction R04355 (Ocepr_1370), as in step 1 of reaction sequence 1.
Alternative to steps 3-4: Acetyl-CoA + Malonyl-[acyl-carrier protein] <=> Acetoacetyl-[acp]. Acetyl-CoA + Malonyl-[acyl-carrier protein] <=> Acetoacetyl-[acp] + CoA + CO2 (R10707, EC 2.3.1.180). Catalysed by 3-oxoacyl-[acyl-carrier-protein] synthase III: Ocepr_1366.

Reaction sequence 25 (genes listed for only part of it)
1. Pyruvate + Thiamin diphosphate => 2-(alpha-Hydroxyethyl)thiamine diphosphate. Pyruvate + Thiamin diphosphate <=> 2-(alpha-Hydroxyethyl)thiamine diphosphate + CO2 (R00014, EC 2.2.1.6). Catalysed by acetolactate synthase I/II/III large subunit: Ocepr_0801; acetolactate synthase I/III small subunit: Ocepr_0802.
2. 2-(alpha-Hydroxyethyl)thiamine diphosphate + Enzyme N6-(lipoyl)lysine => [Dihydrolipoyllysine-residue acetyltransferase] S-acetyldihydrolipoyllysine + Thiamin diphosphate. Reaction R03270. No gene is listed for this step.
3. [Dihydrolipoyllysine-residue acetyltransferase] S-acetyldihydrolipoyllysine => Acetyl-CoA + Enzyme N6-(dihydrolipoyl)lysine. Reaction R02569. No gene is listed for this step.
Alternative to steps 1-3: Pyruvate <=> Acetyl-CoA. Pyruvate + CoA + NAD+ <=> Acetyl-CoA + CO2 + NADH + H+ (R00209, EC 1.2.1.104). Catalysed by dihydrolipoyl dehydrogenase: Ocepr_1753. Alternatively: 2 Reduced ferredoxin + Acetyl-CoA + CO2 + 2 H+ <=> 2 Oxidized ferredoxin + Pyruvate + CoA (R01196, EC 1.2.7.1, 1.2.7.11). Catalysed by pyruvate ferredoxin oxidoreductase beta subunit: Ocepr_1062; 2-oxoglutarate/2-oxoacid ferredoxin oxidoreductase subunit alpha: Ocepr_1225, Ocepr_1761; 2-oxoglutarate/2-oxoacid ferredoxin oxidoreductase subunit beta: Ocepr_1224, Ocepr_1762; pyruvate-ferredoxin/flavodoxin oxidoreductase: Ocepr_1061. Alternatively: Pyruvate + CoA + Oxidized flavodoxin <=> Acetyl-CoA + CO2 + Reduced flavodoxin (R10866, EC 1.2.8.1). Catalysed by pyruvate-ferredoxin/flavodoxin oxidoreductase: Ocepr_1061.
4. Enzyme N6-(dihydrolipoyl)lysine <=> Enzyme N6-(lipoyl)lysine. Reaction R07618 (Ocepr_1753), as in step 6 of reaction sequence 2.

Reaction sequence 26
1. L-Glutamate <=> L-Glutamyl 5-phosphate. ATP + L-Glutamate <=> ADP + L-Glutamyl 5-phosphate (R00239, EC 2.7.2.11). Catalysed by glutamate 5-kinase: Ocepr_1403.
2. L-Glutamyl 5-phosphate <=> L-Glutamate 5-semialdehyde. L-Glutamate 5-semialdehyde + Orthophosphate + NADP+ <=> L-Glutamyl 5-phosphate + NADPH + H+ (R03313, EC 1.2.1.41). Catalysed by glutamate-5-semialdehyde dehydrogenase: Ocepr_1404.
3. L-Glutamate 5-semialdehyde <=> (S)-1-Pyrroline-5-carboxylate. L-Glutamate 5-semialdehyde <=> (S)-1-Pyrroline-5-carboxylate + H2O (R03314). Non-enzymatic.
4. (S)-1-Pyrroline-5-carboxylate <=> L-Proline. L-Proline + NADP+ <=> (S)-1-Pyrroline-5-carboxylate + NADPH + H+ (R01251, EC 1.5.1.2). Catalysed by pyrroline-5-carboxylate reductase: Ocepr_1086.

Reaction sequence 27
1. Carbamoyl phosphate + L-Ornithine <=> L-Citrulline. Carbamoyl phosphate + L-Ornithine <=> Orthophosphate + L-Citrulline (R01398, EC 2.1.3.3). Catalysed by ornithine carbamoyltransferase: Ocepr_1521.
2. L-Citrulline + L-Aspartate <=> N-(L-Arginino)succinate. ATP + L-Citrulline + L-Aspartate <=> AMP + Diphosphate + N-(L-Arginino)succinate (R01954, EC 6.3.4.5). Catalysed by argininosuccinate synthase: Ocepr_0770.
3. N-(L-Arginino)succinate <=> L-Arginine + Fumarate. N-(L-Arginino)succinate <=> Fumarate + L-Arginine (R01086, EC 4.3.2.1). Catalysed by argininosuccinate lyase: Ocepr_0771.

Reaction sequence 28 (genes listed for only part of it)
1. D-Glucose 1-phosphate <=> UDP-glucose. Reaction R00289. No gene is listed for this step.
2. UDP-glucose <=> Amylose. Reaction R00292. No gene is listed for this step.
3. From the substrate of step 1: D-Glucose 1-phosphate <=> ADP-glucose. ATP + D-Glucose 1-phosphate <=> Diphosphate + ADP-glucose (R00948, EC 2.7.7.27). Catalysed by glucose-1-phosphate adenylyltransferase: Ocepr_1744.
4. ADP-glucose <=> Amylose. ADP-glucose + Amylose <=> ADP + Amylose (R02421, EC 2.4.1.21). Catalysed by starch synthase: Ocepr_0053.
5. Amylose <=> Starch (R02110, EC 2.4.1.18). Catalysed by 1,4-alpha-glucan branching enzyme: Ocepr_0258.

Reaction sequence 29
1. L-Serine <=> O-Acetyl-L-serine. L-Serine + Acetyl-CoA <=> O-Acetyl-L-serine + CoA (R00586, EC 2.3.1.30). Catalysed by serine O-acetyltransferase: Ocepr_2001.
2. O-Acetyl-L-serine + Hydrogen sulfide <=> L-Cysteine. O-Acetyl-L-serine + Hydrogen sulfide <=> L-Cysteine + Acetate (R00897, EC 2.5.1.47). Catalysed by cysteine synthase: Ocepr_0600.

Reaction sequence 30 (genes listed for only part of it)
1. Octanoyl-[acp] <=> [Lipoyl-carrier protein E2]-N6-octanoyl-L-lysine. Reaction R12427. No gene is listed for this step.
2. [Lipoyl-carrier protein E2]-N6-octanoyl-L-lysine <=> Enzyme N6-(dihydrolipoyl)lysine. [Lipoyl-carrier protein E2]-N6-octanoyl-L-lysine + [Fe-S] cluster scaffold protein carrying a [4Fe-4S]2+ cluster + 2 S-Adenosyl-L-methionine + 2 Reduced [2Fe-2S] ferredoxin + 8 H+ <=> Enzyme N6-(dihydrolipoyl)lysine + [Fe-S] cluster scaffold protein + 2 Hydrogen sulfide + 4 Fe2+ + 2 L-Methionine + 2 5'-Deoxyadenosine + 2 Oxidized [2Fe-2S] ferredoxin (R12423, EC 2.8.1.8). Catalysed by lipoyl synthase: Ocepr_1775.
3. From the substrate of step 1: Octanoyl-[acp] <=> [Glycine cleavage system H]-N6-octanoyl-L-lysine. Reaction R12428. No gene is listed for this step.
4. [Glycine cleavage system H]-N6-octanoyl-L-lysine <=> Dihydrolipoylprotein. [Glycine cleavage system H]-N6-octanoyl-L-lysine + [Fe-S] cluster scaffold protein carrying a [4Fe-4S]2+ cluster + 2 S-Adenosyl-L-methionine + 2 Reduced [2Fe-2S] ferredoxin + 8 H+ <=> Dihydrolipoylprotein + [Fe-S] cluster scaffold protein + 2 Hydrogen sulfide + 4 Fe2+ + 2 L-Methionine + 2 5'-Deoxyadenosine + 2 Oxidized [2Fe-2S] ferredoxin (R12424, EC 2.8.1.8). Catalysed by lipoyl synthase: Ocepr_1775.

Reaction sequence 31
1. L-Proline <=> (S)-1-Pyrroline-5-carboxylate. L-Proline + Quinone <=> (S)-1-Pyrroline-5-carboxylate + Hydroquinone (R01253, EC 1.5.5.2). Catalysed by proline dehydrogenase: Ocepr_2043.
2. (S)-1-Pyrroline-5-carboxylate <=> L-Glutamate 5-semialdehyde. L-Glutamate 5-semialdehyde <=> (S)-1-Pyrroline-5-carboxylate + H2O (R03314). Non-enzymatic.
3. L-Glutamate 5-semialdehyde <=> L-Glutamate. L-Glutamate 5-semialdehyde + NADP+ + H2O <=> L-Glutamate + NADPH + H+ (R13148, EC 1.2.1.88). Catalysed by 1-pyrroline-5-carboxylate dehydrogenase: Ocepr_2044.

Reaction sequence 32 (genes listed for only part of it)
1. Palmitoyl-CoA <=> trans-Hexadec-2-enoyl-CoA. Palmitoyl-CoA + FAD <=> trans-Hexadec-2-enoyl-CoA + FADH2 (R01279, EC 1.3.8.7). Catalysed by acyl-CoA dehydrogenase: Ocepr_1721.
2. trans-Hexadec-2-enoyl-CoA <=> (S)-3-Hydroxyhexadecanoyl-CoA. Reaction R04738. No gene is listed for this step.
3. (S)-3-Hydroxyhexadecanoyl-CoA <=> 3-Oxopalmitoyl-CoA. (S)-3-Hydroxyhexadecanoyl-CoA + NAD+ <=> 3-Oxopalmitoyl-CoA + NADH + H+ (R04737, EC 1.1.1.35). Catalysed by 3-hydroxyacyl-CoA dehydrogenase: Ocepr_0933.
4. 3-Oxopalmitoyl-CoA <=> Tetradecanoyl-CoA + Acetyl-CoA. Tetradecanoyl-CoA + Acetyl-CoA <=> CoA + 3-Oxopalmitoyl-CoA (R03991, EC 2.3.1.16). Catalysed by acetyl-CoA acyltransferase: Ocepr_0934.
5. Tetradecanoyl-CoA <=> trans-Tetradec-2-enoyl-CoA. Tetradecanoyl-CoA + FAD <=> trans-Tetradec-2-enoyl-CoA + FADH2 (R03990, EC 1.3.8.7). Catalysed by acyl-CoA dehydrogenase: Ocepr_1721.
6. trans-Tetradec-2-enoyl-CoA <=> (S)-3-Hydroxytetradecanoyl-CoA. Reaction R04740. No gene is listed for this step.
7. (S)-3-Hydroxytetradecanoyl-CoA <=> 3-Oxotetradecanoyl-CoA. (S)-3-Hydroxytetradecanoyl-CoA + NAD+ <=> 3-Oxotetradecanoyl-CoA + NADH (R04739, EC 1.1.1.35). Catalysed by 3-hydroxyacyl-CoA dehydrogenase: Ocepr_0933.
8. 3-Oxotetradecanoyl-CoA <=> Lauroyl-CoA + Acetyl-CoA. Lauroyl-CoA + Acetyl-CoA <=> CoA + 3-Oxotetradecanoyl-CoA (R03858, EC 2.3.1.16). Catalysed by acetyl-CoA acyltransferase: Ocepr_0934.
9. Lauroyl-CoA <=> 2-trans-Dodecenoyl-CoA. Lauroyl-CoA + FAD <=> 2-trans-Dodecenoyl-CoA + FADH2 (R03857, EC 1.3.8.7). Catalysed by acyl-CoA dehydrogenase: Ocepr_1721.
10. 2-trans-Dodecenoyl-CoA <=> (S)-3-Hydroxydodecanoyl-CoA. Reaction R04170. No gene is listed for this step.
11. (S)-3-Hydroxydodecanoyl-CoA <=> 3-Oxododecanoyl-CoA. (S)-3-Hydroxydodecanoyl-CoA + NAD+ <=> 3-Oxododecanoyl-CoA + NADH + H+ (R04741, EC 1.1.1.35). Catalysed by 3-hydroxyacyl-CoA dehydrogenase: Ocepr_0933.
12. 3-Oxododecanoyl-CoA <=> Decanoyl-CoA + Acetyl-CoA. Decanoyl-CoA + Acetyl-CoA <=> CoA + 3-Oxododecanoyl-CoA (R04742, EC 2.3.1.16). Catalysed by acetyl-CoA acyltransferase: Ocepr_0934.
13. Decanoyl-CoA <=> trans-Dec-2-enoyl-CoA. Decanoyl-CoA + FAD <=> trans-Dec-2-enoyl-CoA + FADH2 (R04754, EC 1.3.8.7). Catalysed by acyl-CoA dehydrogenase: Ocepr_1721.
14. trans-Dec-2-enoyl-CoA <=> (S)-Hydroxydecanoyl-CoA. Reaction R04744. No gene is listed for this step.
15. (S)-Hydroxydecanoyl-CoA <=> 3-Oxodecanoyl-CoA. (S)-Hydroxydecanoyl-CoA + NAD+ <=> 3-Oxodecanoyl-CoA + NADH + H+ (R04743, EC 1.1.1.35). Catalysed by 3-hydroxyacyl-CoA dehydrogenase: Ocepr_0933.
16. 3-Oxodecanoyl-CoA <=> Octanoyl-CoA + Acetyl-CoA. Octanoyl-CoA + Acetyl-CoA <=> CoA + 3-Oxodecanoyl-CoA (R03778, EC 2.3.1.16). Catalysed by acetyl-CoA acyltransferase: Ocepr_0934.
17. Octanoyl-CoA <=> trans-Oct-2-enoyl-CoA. Octanoyl-CoA + FAD <=> trans-Oct-2-enoyl-CoA + FADH2 (R03777, EC 1.3.8.7). Catalysed by acyl-CoA dehydrogenase: Ocepr_1721.
18. trans-Oct-2-enoyl-CoA <=> (S)-3-Hydroxyoctanoyl-CoA. Reaction R04746. No gene is listed for this step.
19. (S)-3-Hydroxyoctanoyl-CoA <=> 3-Oxooctanoyl-CoA. (S)-3-Hydroxyoctanoyl-CoA + NAD+ <=> 3-Oxooctanoyl-CoA + NADH + H+ (R04745, EC 1.1.1.35). Catalysed by 3-hydroxyacyl-CoA dehydrogenase: Ocepr_0933.
20. 3-Oxooctanoyl-CoA <=> Hexanoyl-CoA + Acetyl-CoA. Hexanoyl-CoA + Acetyl-CoA <=> CoA + 3-Oxooctanoyl-CoA (R04747, EC 2.3.1.16). Catalysed by acetyl-CoA acyltransferase: Ocepr_0934.
21. Hexanoyl-CoA <=> trans-Hex-2-enoyl-CoA. Hexanoyl-CoA + FAD <=> trans-Hex-2-enoyl-CoA + FADH2 (R04751, EC 1.3.8.7). Catalysed by acyl-CoA dehydrogenase: Ocepr_1721.
22. trans-Hex-2-enoyl-CoA <=> (S)-Hydroxyhexanoyl-CoA. Reaction R04749. No gene is listed for this step.
23. (S)-Hydroxyhexanoyl-CoA <=> 3-Oxohexanoyl-CoA. (S)-Hydroxyhexanoyl-CoA + NAD+ <=> 3-Oxohexanoyl-CoA + NADH + H+ (R04748, EC 1.1.1.35). Catalysed by 3-hydroxyacyl-CoA dehydrogenase: Ocepr_0933.
24. 3-Oxohexanoyl-CoA <=> Butanoyl-CoA + Acetyl-CoA. Acetyl-CoA + Butanoyl-CoA <=> CoA + 3-Oxohexanoyl-CoA (R01177, EC 2.3.1.16, 2.3.1.9). Catalysed by acetyl-CoA C-acetyltransferase: Ocepr_0905; acetyl-CoA acyltransferase: Ocepr_0934.
25. Butanoyl-CoA <=> Crotonoyl-CoA. Butanoyl-CoA + FAD <=> FADH2 + Crotonoyl-CoA (R01175, EC 1.3.8.7). Catalysed by acyl-CoA dehydrogenase: Ocepr_1721.
26. Crotonoyl-CoA <=> (S)-3-Hydroxybutanoyl-CoA. (S)-3-Hydroxybutanoyl-CoA <=> Crotonoyl-CoA + H2O (R03026, EC 4.2.1.150). Catalysed by short-chain-enoyl-CoA hydratase: Ocepr_0786.
27. (S)-3-Hydroxybutanoyl-CoA <=> Acetoacetyl-CoA. (S)-3-Hydroxybutanoyl-CoA + NAD+ <=> Acetoacetyl-CoA + NADH + H+ (R01975, EC 1.1.1.35). Catalysed by 3-hydroxyacyl-CoA dehydrogenase: Ocepr_0933.
28. Acetoacetyl-CoA <=> Acetyl-CoA. 2 Acetyl-CoA <=> CoA + Acetoacetyl-CoA (R00238, EC 2.3.1.16, 2.3.1.9). Catalysed by acetyl-CoA C-acetyltransferase: Ocepr_0905; acetyl-CoA acyltransferase: Ocepr_0934.

Reaction sequence 33 (genes listed for only part of it)
1. Acetyl-CoA <=> Pyruvate. Reaction R01196 (Ocepr_1062, Ocepr_1225, Ocepr_1761, Ocepr_1224, Ocepr_1762, Ocepr_1061), as in the alternative to steps 1-3 of reaction sequence 25. Alternatively: Reaction R10866 (Ocepr_1061), as in the alternative to steps 1-3 of reaction sequence 25.
2. Pyruvate <=> Phosphoenolpyruvate. ATP + Pyruvate + H2O <=> AMP + Phosphoenolpyruvate + Orthophosphate (R00199, EC 2.7.9.2). Catalysed by pyruvate, water dikinase: Ocepr_0765. Alternatively: ATP + Pyruvate + Orthophosphate <=> AMP + Phosphoenolpyruvate + Diphosphate (R00206, EC 2.7.9.1). Catalysed by pyruvate, orthophosphate dikinase: Ocepr_0928.
3. Phosphoenolpyruvate <=> Oxaloacetate. Orthophosphate + Oxaloacetate <=> H2O + Phosphoenolpyruvate + CO2 (R00345, EC 4.1.1.31). Catalysed by phosphoenolpyruvate carboxylase: Ocepr_0828.
4. Oxaloacetate <=> (S)-Malate. Reaction R00342 (Ocepr_1164), as in step 10 of reaction sequence 2.
5. (S)-Malate <=> Fumarate. Reaction R01082 (Ocepr_0952), as in step 9 of reaction sequence 2.
6. Fumarate <=> Succinate. Reaction R02164 (Ocepr_1510, Ocepr_1511, Ocepr_1508, Ocepr_1509), as in step 8 of reaction sequence 2.
7. Succinate <=> Succinyl-CoA. Reaction R00405 (Ocepr_1027, Ocepr_1026), as in step 7 of reaction sequence 2.
8. Succinyl-CoA <=> 2-Oxoglutarate. Reaction R01197 (Ocepr_1225, Ocepr_1761, Ocepr_1224, Ocepr_1762), as in the alternative to steps 4-5 of reaction sequence 2.
9. 2-Oxoglutarate <=> Isocitrate. Reaction R00267 (Ocepr_1260), as in step 3 of reaction sequence 2.
10. Isocitrate <=> cis-Aconitate. Reaction R01900 (Ocepr_0909), as in step 2 of reaction sequence 2.
11. cis-Aconitate <=> Citrate. Reaction R01325 (Ocepr_0909), as in step 2 of reaction sequence 2.
12. Citrate <=> (3S)-Citryl-CoA. Reaction R01322. No gene is listed for this step.
13. (3S)-Citryl-CoA <=> Oxaloacetate + Acetyl-CoA. Reaction R00354. No gene is listed for this step.

Reaction sequence 34 (genes listed for only part of it)
1. CO2 + D-Ribulose 1,5-bisphosphate <=> 3-Phospho-D-glycerate. D-Ribulose 1,5-bisphosphate + CO2 + H2O <=> 2 3-Phospho-D-glycerate (R00024, EC 4.1.1.39). Catalysed by ribulose-bisphosphate carboxylase large chain: Ocepr_2186.
2. 3-Phospho-D-glycerate <=> 3-Phospho-D-glyceroyl phosphate. Reaction R01512 (Ocepr_1140), as in step 7 of reaction sequence 5.
3. 3-Phospho-D-glyceroyl phosphate <=> D-Glyceraldehyde 3-phosphate. Reaction R01061 (Ocepr_1139), as in step 6 of reaction sequence 5.
4. D-Glyceraldehyde 3-phosphate <=> Glycerone phosphate. Reaction R01015 (Ocepr_1141), as in step 5 of reaction sequence 5.
5. D-Glyceraldehyde 3-phosphate + Glycerone phosphate <=> D-Fructose 1,6-bisphosphate. Reaction R01068 (Ocepr_0454), as in step 4 of reaction sequence 5.
6. D-Fructose 1,6-bisphosphate <=> D-Fructose 6-phosphate. Reaction R00762 (Ocepr_1301), as in step 8 of reaction sequence 7.
7. D-Fructose 6-phosphate + D-Glyceraldehyde 3-phosphate <=> D-Erythrose 4-phosphate + D-Xylulose 5-phosphate. Reaction R01067 (Ocepr_1662, Ocepr_2187, Ocepr_2188), as in step 1 of reaction sequence 17.
8. D-Erythrose 4-phosphate + Glycerone phosphate <=> Sedoheptulose 1,7-bisphosphate. Sedoheptulose 1,7-bisphosphate <=> Glycerone phosphate + D-Erythrose 4-phosphate (R01829, EC 4.1.2.13). Catalysed by fructose-bisphosphate aldolase, class II: Ocepr_0454.
9. From the product of step 7: D-Erythrose 4-phosphate + D-Fructose 6-phosphate <=> Sedoheptulose 7-phosphate + D-Glyceraldehyde 3-phosphate. Reaction R08575 (Ocepr_1146), as in step 2 of reaction sequence 17.
10. From the product of step 8: Sedoheptulose 1,7-bisphosphate <=> Sedoheptulose 7-phosphate. Reaction R01845. No gene is listed for this step.
11. Sedoheptulose 7-phosphate + D-Glyceraldehyde 3-phosphate <=> D-Ribose 5-phosphate + D-Xylulose 5-phosphate. Reaction R01641 (Ocepr_1662, Ocepr_2187, Ocepr_2188), as in step 3 of reaction sequence 17.
12. D-Ribose 5-phosphate <=> D-Ribulose 5-phosphate. Reaction R01056 (Ocepr_1075), as in step 5 of reaction sequence 17.
13. From the product of step 11: D-Xylulose 5-phosphate <=> D-Ribulose 5-phosphate. Reaction R01529 (Ocepr_0366, Ocepr_0783), as in step 4 of reaction sequence 17.
14. D-Ribulose 5-phosphate <=> D-Ribulose 1,5-bisphosphate. Reaction R01523. No gene is listed for this step.

This pathway is Metabolic pathways - Oceanithermus profundus.
KEGG pathway opr01100
